One subsystem of AGORA2 Enterococcus faecium UAA723, a genome-scale metabolic model of Enterococcus faecium UAA723, version 2.01: 4 reactions and 4 genes.

- Dimethylallyl diphosphate + Isopentenyl diphosphate -> Geranyl diphosphate + Diphosphate in the cytosol. Dimethylallyltranstransferase (EC 2.5.1.1), encoded by unknown gene and SKG_RS11785 and unknown genes.
- Geranyl diphosphate + Isopentenyl diphosphate -> Farnesyl diphosphate + Diphosphate in the cytosol. Geranyltranstransferase (EC 2.5.1.10), encoded by unknown genes and SKG_RS11785 and unknown gene.
- Farnesyl diphosphate + Isopentenyl diphosphate -> 2-trans,6-trans,10-trans-geranylgeranyl diphosphate(3-) + Diphosphate in the cytosol. Farnesyltranstransferase (EC 2.5.1.29), encoded by SKG_RS06485 or SKG_RS06490.
- Farnesyl diphosphate + Isopentenyl diphosphate -> Diphosphate + trans,trans,cis-Geranylgeranyl diphosphate in the cytosol. Farnesyltranstransferase (Trans, Trans, Cis-Geranylgeranyl Diphosphate-Generating) (EC 2.5.1.-), encoded by SKG_RS12870.

Subsystem: Cholesterol metabolism